BiGGr 562_13554: Citric Acid Cycle
Organism: Escherichia coli (genome 562.13554)
12 reactions and 21 genes.
The model file names no subsystems; reactions are grouped by the subsystem or pathway that their identifiers have in BiGG, VMH, KEGG or MetaCyc, so a group may be only a fragment of its pathway.

reaction | equation | compartment | EC | gene rule | PMID
FRD3: fumarate reductase | 2-demethylmenaquinol-8 + fumarate(2-) -> 2-demethylmenaquinone-8 + succinate(2-) | cytosol | 1.3.99.1 | POGFGMIM_05033 and POGFGMIM_05032 and POGFGMIM_05034 and POGFGMIM_05035 | -
SUCOAS: succinyl-CoA synthetase (ADP-forming) | ATP(4-) + coenzyme A(4-) + succinate(2-) <-> ADP(3-) + phosphate + succinyl-CoA(5-) | cytosol | 6.2.1.5 | POGFGMIM_00746 and POGFGMIM_00745 | -
FUM: fumarase | fumarate(2-) + H2O <-> (S)-malate(2-) | cytosol | 4.2.1.2 | POGFGMIM_02067 or POGFGMIM_05000 or POGFGMIM_02066 | -
MDH3: Malate dehydrogenase (menaquinone 8 as acceptor) | (S)-malate(2-) + menaquinone-8 -> menaquinol-8 + oxaloacetate(2-) | cytosol | - | POGFGMIM_02962 | -
FRD2: fumarate reductase | fumarate(2-) + menaquinol-8 -> menaquinone-8 + succinate(2-) | cytosol | - | POGFGMIM_05033 and POGFGMIM_05032 and POGFGMIM_05034 and POGFGMIM_05035 | -
CS: citrate synthase | acetyl-CoA(4-) + H2O + oxaloacetate(2-) -> citrate(3-) + coenzyme A(4-) + hydron | cytosol | 2.3.3.1, 2.3.3.16, 2.3.3.3 | POGFGMIM_00737 | -
CITL: Citrate lyase | citrate(3-) -> acetate + oxaloacetate(2-) | cytosol | 4.1.3.6 | POGFGMIM_00640 and POGFGMIM_00643 and POGFGMIM_00642 and POGFGMIM_00641 | -
AKGDH: 2-Oxogluterate dehydrogenase | 2-oxoglutarate(2-) + coenzyme A(4-) + NAD(1-) -> CO2 + NADH(2-) + succinyl-CoA(5-) | cytosol | 1.2.1.52, 1.2.4.2, 1.8.1.4 | POGFGMIM_00744 and POGFGMIM_00114 and POGFGMIM_00743 | -
MDH2: Malate dehydrogenase (ubiquinone 8 as acceptor) | (S)-malate(2-) + ubiquinone-8 -> oxaloacetate(2-) + ubiquinol-8 | cytosol | - | POGFGMIM_02962 | -
MOX: malate oxidase | (S)-malate(2-) + dioxygen -> hydrogen peroxide + oxaloacetate(2-) | cytosol | 1.1.5.4 | - | -
ACONTb: aconitase (half-reaction B, Isocitrate hydro-lyase) | cis-aconitate(3-) + H2O <-> isocitrate(3-) | cytosol | 4.2.1.3 | POGFGMIM_00116 or POGFGMIM_01941 | -
ICDHyr: isocitrate dehydrogenase (NADP) | isocitrate(3-) + NADP(3-) <-> 2-oxoglutarate(2-) + CO2 + NADPH(4-) | cytosol | 1.1.1.42 | POGFGMIM_01484 | -